AGORA2 Escherichia coli O104 H4 str 11 4632 C2: Urea cycle
Organism: Escherichia coli O104 H4 str 11 4632 C2
9 reactions and 20 genes.

1. N-acetylglutamate synthase, EC 2.3.1.1
   Acetyl-CoA + L-glutamate => N-acetyl-L-glutamate(2-) + Coenzyme A + proton  (cytosol)
   Genes: 1068618.3.4978_1.peg

2. Acetylornithine deacetylase, reversible, EC 3.5.1.14, 3.5.1.16
   N(2)-acetyl-L-ornithine + Water <=> Acetate + Ornithine  (cytosol)
   Genes: 1068618.3.3280_14.peg or 1068618.3.3800_10.peg or 1068618.3.449_8.peg or 1068618.3.4803_14.peg

3. Glycine Amidinotransferase, Cytosolic, EC 2.1.4.1
   L-arginine + Glycine <=> guanidinoacetic acid + Ornithine  (cytosol)
   Genes: WP_000130189.1 or EULG_RS13000 or EULG_RS17170 or EULG_RS19645 or EULG_RS03290

4. ornithine carbamoyltransferase, EC 2.1.3.3
   Carbamoyl phosphate + Ornithine <=> L-citrulline + proton + hydrogenphosphate  (cytosol)
   Genes: 1068618.3.1505_21.peg

5. Ornithine Decarboxylase, EC 4.1.1.17
   proton + Ornithine => Carbon dioxide + Putrescine  (cytosol)
   Genes: (EULG_RS13905 or WP_001297242.1 or WP_000839766.1 or EULG_RS00845) or (EULG_RS01510 or WP_001120711.1)

6. Spermidine Synthase, EC 2.5.1.16
   S-Adenosylmethioninamine + Putrescine => 5-Methylthioadenosine + proton + Spermidine  (cytosol)
   Genes: EULG_RS16650

7. N-acetyl-g-glutamyl-phosphate reductase, EC 1.2.1.38
   2-acetamido-5-oxopentanoate + Nicotinamide adenine dinucleotide phosphate + hydrogenphosphate <=> N-acetyl-L-gamma-glutamyl phosphate(3-) + proton + Nicotinamide adenine dinucleotide phosphate - reduced  (cytosol)
   Genes: 1068618.3.1170.peg

8. L-Glutamate 5-Semialdehyde Dehydratase (Spontaneous)
   L-Glutamate 5-semialdehyde => 1-Pyrroline-5-carboxylate + Water + proton  (cytosol)

9. L-Glutamine:Pyruvate Aminotransferase, EC 2.6.1.15
   L-glutamine + Pyruvate => 2-oxoglutaramate + L-alanine  (cytosol)
   Genes: WP_000069260.1

Genes: 1068618.3.4978_1.peg, 1068618.3.3280_14.peg, 1068618.3.3800_10.peg, 1068618.3.449_8.peg, 1068618.3.4803_14.peg, 1068618.3.1170.peg, WP_000130189.1, EULG_RS13000, EULG_RS17170, EULG_RS19645, EULG_RS03290, 1068618.3.1505_21.peg, EULG_RS13905, WP_001297242.1, WP_000839766.1, EULG_RS00845, EULG_RS01510, WP_001120711.1, EULG_RS16650, WP_000069260.1